Path2Models BMID000000141191: C5-Branched dibasic acid metabolism
Organism: Acidaminococcus fermentans (strain ATCC 25085 / DSM 20731 / VR4)
4 reactions and 9 genes.
The model assigns no subsystems; reactions are grouped by the KEGG pathway of their KEGG reaction, so a group may be only a fragment of its pathway. Arrows are two-way because the pipeline did not curate directions.

- H2O + citraconate(2-) ⇌ D-erythro-3-methylmalate(2-) in the intracellular. R03898 (EC 4.2.1.35), encoded by leuC or ACFER_RS00820.
- NADH(2-) + CO(2) + 2-oxobutanoate ⇌ D-erythro-3-methylmalate(2-) + NAD(+) in the intracellular. (2R,3S)-3-methylmalate:NAD+ oxidoreductase (EC 1.1.1.85, 1.1.1.n5), encoded by leuB.
- H2O + citraconate(2-) ⇌ D-citramalate(2-) in the intracellular. (R)-2-Methylmalate hydro-lyase (EC 4.2.1.35), encoded by leuC or ACFER_RS00820.
- H(+) + 2 pyruvate ⇌ CO(2) + 2-acetyllactate in the intracellular. pyruvate:pyruvate acetaldehydetransferase (decarboxylating) (EC 2.2.1.6, 4.1.3.18), encoded by ilvN or ilvB or ilvB or ilvN or MetaCyc_GHUL_164_MONOMER or MetaCyc_GHUL_165_MONOMER or MetaCyc_GHUL_169_MONOMER or MetaCyc_GHUL_170_MONOMER.